Exchange and demand reactions in Paenibacillus daejeonensis DSM 15491
Subsystem of EMBL GEMs Paenibacillus daejeonensis DSM 15491, a genome-scale metabolic model of Paenibacillus daejeonensis DSM 15491. It holds 173 reactions.

Boundary reactions, extracellular space, both ways: (S)-Propane-1,2-diol; D-Glucose; H2O; 2-Dehydro-D-gluconate; H+; 2 Hydroxymethyl phenol; 2-Phosphoglycolate; L-Leucine; 3'-AMP; 3-Methylbutanoic acid; 3-Oxoadipate; L-alanine-D-glutamate-meso-2,6-diaminoheptanedioate; Chloride; Dextrin; Starch; L-Arabinose; Alpha-L-Arabinan (3 subunits); L Arabinitol; Acetaldehyde; N-Acetyl-D-glucosamine; Acetate; Choline; Phosphate; Ammonium; Adenine; D-Alanyl-D-alanine; L-Asparagine; D-Alanine; L-Glutamine; Allantoin; Cys-Gly; Maltose; Maltotriose; N-Acetyl-D-glucosamine(anhydrous)N-Acetylmuramic acid; D Arabinose; Fe3+; Arbutin; L-Lysine; L-Ascorbate; L-Aspartate; Potassium; Cellobiose; Methanol; R R 2 3 Butanediol; Butanol; Butanesulfonate; Butanesulfonate; Butyrate (n-C4:0); Calcium; 1,5-Diaminopentane; Choline sulfate; N,N'-diacetylchitobiose; Citrate; Magnesium; Mn2+; Co2+; Zinc; Formate; Oxalate; CO2; Cu2+; O2; L-Glutamate; Diacetyl; 2-Dehydro-3-deoxy-D-gluconate; D-Lactate; D-Galacturonate; Ethanolamine; Ethanesulfonate; Ethanesulfonate; Ethanol; H2; Fe2+; Enterochelin; Fe-enterobactin; Formamide; D-Fructose; L-Fucose; D-Galactose; L-Galactonate; D-Galactonate; Galactomannan(n=4 repeat units mannose, alpha-1,4 man); Galactomannan (n=600 repeat units mannose, alpha-1,4 man); Galactomannan(n=6 repeat units mannose, alpha-1,4 man); Galactitol; D-Glucosamine; Reduced glutathione; D-Gluconate; D Gluconate; D-Glucuronate; Beta-1,3/1,4-glucan (Barley, n=6, Glc beta1->3,4 Glc); Beta-1,3/1,4-glucan (Barley, n=4, Glc beta1->3,4 Glc); Glycerol 3-phosphate; Glycine betaine; Glycerol; Oxidized glutathione; Hydrogen peroxide; Guanine; Hydrogen sulfide; 3-hydroxycinnamic acid; Protoheme; Hexanesulfonate; 4-Hydroxyphenylacetate; Hydroquinone; Hypoxanthine; Hexanoate (n-C6:0); Taurine; L-Isoleucine; Isethionic acid; Isethionate; Alpha L Arabinan; Lactose; L-Cysteate; Laminaribiose; Laminarin (n=30 repeat units, beta -1,3 glc); Maltoheptaose; D-Mannose; Mannotetraose; Two linked disacharide pentapeptide murein units (uncrosslinked, middle of chain); Two disacharide linked murein units, pentapeptide crosslinked tetrapeptide (A2pm->D-ala) (middle of chain); Two disacharide linked murein units, pentapeptide corsslinked tripeptide (A2pm->A2pm) (middle of chain); Three linked disacharide pentapeptide murein units (uncrosslinked, middle of chain); Three disacharide linked murein units (pentapeptide crosslinked tetrapeptide (A2pm->D-ala) tetrapeptide corsslinked tetrapeptide (A2pm->D-ala)) (middle of chain); Two disacharide linked murein units, tetrapeptide corsslinked tetrapeptide (A2pm->D-ala) (middle of chain); Three disacharide linked murein units (tetrapeptide crosslinked tetrapeptide (A2pm->D-ala) & tetrapeptide corsslinked tetrapeptide (A2pm->D-ala)) (middle of chain); Two linked disacharide pentapeptide and tetrapeptide murein units (uncrosslinked, middle of chain); Two linked disacharide tetrapeptide murein units (uncrosslinked, middle of chain); Two linked disacharide tetrapeptide and tripeptide murein units (uncrosslinked, middle of chain); Two linked disacharide pentapeptide and tripeptide murein units (uncrosslinked, middle of chain); L-Methionine; D-Mannitol; Molybdate; Undecaprenyl-diphospho-N-acetylmuramoyl-(N-acetylglucosamine)-L-ala-D-glu-meso-2,6-diaminopimeloyl-D-ala-D-ala; Undecaprenyl diphosphate; Methanesulfonate; NMN; Nitrite; Nitrate; Undecaprenyl diphosphate galactose-rhamnose-mannose-abequose-acetyl; Propionate (n-C3:0); L-Prolinylglycine; O-Phospho-L-serine; Putrescine; Pullulan (n=1200 repeat units, alpha-1,4 and alph-1,6 bounds); Pyruvate; Sulfate; L-Valine; Raffinose; Ribitol; Spermidine.
Boundary reactions, extracellular space, both ways: D-Ribose; L-Rhamnose; Salicin; D-Sorbitol; Sulfite; Sulfur; Sulfoacetate; Sulfoacetate; Toluene; Thiosulfate; Undecaprenyl phosphate; Uracil; Xylan (12 backbone units, 3 glcur side chain); Xylan (4 backbone units, 1 glcur side chain); Xylan (8 backbone units, 2 glcur side chain); Xylotriose; Xylobiose.
Boundary reactions, cytosol, leaves the system: P-Cresol; 4-Hydroxy-benzyl alcohol; 5'-deoxyribose; Bis-molybdopterin guanine dinucleotide; Lipoate (protein bound); Siroheme.